Tryptophan metabolism in Lactococcus lactis
Subsystem of 1358.1413 (emmamglass/ProbioticsAndWomensHealth), a genome-scale metabolic model of Lactococcus lactis. It holds 8 reactions and 7 genes.
The model file names no subsystems; reactions are grouped by the subsystem or pathway that their identifiers have in BiGG, VMH, KEGG or MetaCyc, so a group may be only a fragment of its pathway.
Gene identifiers with a prefix, such as dja:HY57_09320, appear to be sequence matches in KEGG and can belong to other species.

reaction | equation | compartment | EC | gene rule | PMID
rxn02743_c: 2-Aminomuconate Aminohydrolase | o-Aminomuconate + H2O → 4-Oxalocrotonate + NH3 | cytosol | 3.5.99.5 | dja:HY57_09320 | -
rxn38702_c: Indole Acetamide Hydrolase | Indole-3-acetamide + H2O → Indoleacetate + NH3 | cytosol | 3.5.1.4 | lld:P620_01150 or lagg:B0E33_10030 or vei:Veis_0353 or llj:LG36_0625 | -
rxn18925_c: Indolepyruvate Decarboxylase | Indolepyruvate + H+ ⇌ Indoleacetaldehyde + CO2 | cytosol | 4.1.1.43, 4.1.1.74 | schr:DWB92_02035 | -
rxn03362_c: Aryl-formylamine amidohydrolase | 5-Hydroxy-N-formylkynurenine + H2O ⇌ 5-Hydroxykynurenine + Formate + H+ | cytosol | 3.5.1.9 | sphl:LPB140_11355 | -
rxn34212_c: Arylformamidase | N-Formylkynurenine + H2O ⇌ L-Kynurenine + Formate + H+ | cytosol | 3.5.1.9 | sphl:LPB140_11355 | -
rxn00729_c: N-Formylanthranilate amidohydrolase | Formylanthranilate + H2O ⇌ Formate + H+ + Anthranilate | cytosol | 3.5.1.9 | sphl:LPB140_11355 | -
rxn00728_c: L-Kynurenine hydrolase | L-Kynurenine + H2O → L-Alanine + H+ + Anthranilate | cytosol | 3.7.1.3 | - | -
rxn00478_c: L-tryptophan:oxygen 2,3-oxidoreductase (decyclizing) | O2 + L-Tryptophan → N-Formylkynurenine | cytosol | 1.13.11.11, 1.13.11.52 | - | -